A KEGG organism pathway
Organism: Lactococcus lactis AI06 (Prokaryotes > Bacteria > Bacilli > Lactococcus)
The steps and any description are KEGG's general ones. This genome's genes are matched to them by orthology.

Interactions and regulation (reference wiring, genes placed by orthology)
- dltD binds dltB.
- dltC binds D-Alanine.

Genes
- htrA (LG36_2075): Housekeeping protease [K04771; EC 3.4.21.107]
- LG36_0368: Peptidylprolyl isomerase [K03767; EC 5.2.1.8]
- dltA (LG36_1140): D-alanine--poly(phosphoribitol) ligase subunit 1 [K03367; EC 6.1.1.13]
- dltB (LG36_1141): Acyltransferase, MBOAT family [K03739]
- dltC (LG36_1142): D-alanine--poly(phosphoribitol) ligase subunit 2 [K14188; EC 6.1.1.13]
- dltD (LG36_1143): D-alanine transfer protein DltD [K03740]

The pathway described above: Cationic antimicrobial peptide (CAMP) resistance - Lactococcus lactis AI06
KEGG pathway llj01503
Class: Human Diseases > Drug resistance: antimicrobial
